Cardiolipin Biosynthesis CL(i-12:0/13:0/21:0/22:0) (SMP0305958)

Organism: Mus musculus
Category: Metabolite Pathway / Metabolic

Reactions among these elements:
1. Dihydroxyacetone phosphate + NADH => Glycerol 3-phosphate + NAD; enzyme: Glycerol-3-phosphate dehydrogenase [NAD(+)], cytoplasmic (Gpd1)
2. Isododecanoyl-CoA + Glycerol 3-phosphate => Coenzyme A + LysoPA(i-12:0/0:0); enzyme: Glycerol-3-phosphate acyltransferase

Proteins:
Glycerol-3-phosphate dehydrogenase [NAD(+)], cytoplasmic (Gpd1, P13707); Glycerol-3-phosphate dehydrogenase [NAD(+)], cytoplasmic (Gpd1, Q5DTS5); 1-Acyl-sn-glycerol-3-phosphate acyltransferase epsilon (Agpat5, Q9D1E8); 1-acyl-sn-glycerol-3-phosphate acyltransferase epsilon (Agpat5, Q8CGN6); Phosphatidate cytidylyltransferase 2 (Cds2, Q99L43); Phosphatidate cytidylyltransferase 2 (Cds2, Q6NSU1); CDP-diacylglycerol--glycerol-3-phosphate 3-phosphatidyltransferase, mitochondrial (Pgs1, Q8BHF7); CDP-diacylglycerol--glycerol-3-phosphate 3-phosphatidyltransferase, mitochondrial (Pgs1, Q8R4R7); Phosphatidylglycerophosphatase and protein-tyrosine phosphatase 1 (Ptpmt1, Q66GT5); Phosphatidylglycerophosphatase and protein-tyrosine phosphatase 1 (Ptpmt1, Q9D622); Glycerol-3-phosphate acyltransferase; Cardiolipin synthase

Genes in the diagram:
Gpam, Crls1

Metabolites:
Coenzyme A; Cytidine monophosphate; Cytidine triphosphate; Dihydroxyacetone phosphate; Glycerol 3-phosphate; Hydrogen Ion; Isododecanoyl-CoA; LysoPA(i-12:0/0:0); NAD; NADH; PG(16:0/16:0); Phosphate; Pyrophosphate; Tridecanoyl-CoA; Water

Summary:
Cardiolipin (CL) is an important component of the inner mitochondrial membrane where it constitutes about 20% of the total lipid composition. It is essential for the optimal function of numerous enzymes that are involved in mitochondrial energy metabolism (Wikipedia). Cardiolipin biosynthesis occurs mainly in the mitochondria, but there also exists an alternative synthesis route for CDP-diacylglycerol that takes place in the endoplasmic reticulum. This second route may supplement this pathway. All membrane-localized enzymes are coloured dark green in the image. First, dihydroxyacetone phosphate (or glycerone phosphate) from glycolysis is used by the cytosolic enzyme glycerol-3-phosphate dehydrogenase [NAD(+)] to synthesize sn-glycerol 3-phosphate. Second, the mitochondrial outer membrane enzyme glycerol-3-phosphate acyltransferase esterifies an acyl-group to the sn-1 position of sn-glycerol 3-phosphate to form 1-acyl-sn-glycerol 3-phosphate (lysophosphatidic acid or LPA). Third, the enzyme 1-acyl-sn-glycerol-3-phosphate acyltransferase converts LPA into phosphatidic acid (PA or 1,2-diacyl-sn-glycerol 3-phosphate) by esterifying an acyl-group to the sn-2 position of the glycerol backbone. PA is then transferred to the inner mitochondrial membrane to continue cardiolipin synthesis. Fourth, magnesium-dependent phosphatidate cytidylyltransferase catalyzes the conversion of PA into CDP-diacylglycerol. Fifth, CDP-diacylglycerol--glycerol-3-phosphate 3-phosphatidyltransferase synthesizes phosphatidylglycerophosphate (PGP). Sixth, phosphatidylglycerophosphatase and protein-tyrosine phosphatase dephosphorylates PGP to form phosphatidylglycerol (PG). Last, cardiolipin synthase catalyzes the synthesis of cardiolipin by transferring a phosphatidyl group from a second CDP-diacylglycerol to PG. It requires a divalent metal cation cofactor.

References:
PMID 3027100, PMID 3755721, PMID 3015943, PMID 1721057, PMID 16682971, PMID 16141072